A KEGG organism pathway
Organism: Burkholderia pseudomallei 1710b (Prokaryotes > Bacteria > Betaproteobacteria > Burkholderia) (part 4 of 11)
The steps and any description are KEGG's general ones. This genome's genes are matched to them by orthology.

Reaction sequence 36
4) 5-Carboxy-2-oxohept-3-enedioate <=> 2-Hydroxyhepta-2,4-dienedioate. 5-Carboxy-2-oxohept-3-enedioate <=> 2-Hydroxyhepta-2,4-dienedioate + CO2 (R04380, EC 4.1.1.68). Catalysed by 5-oxopent-3-ene-1,2,5-tricarboxylate decarboxylase / 2-hydroxyhepta-2,4-diene-1,7-dioate isomerase: hpaG (BURPS1710b_A2263), hpaG (BURPS1710b_A2264).
5) 2-Hydroxyhepta-2,4-dienedioate <=> 2-Oxohept-3-enedioate. 2-Oxohept-3-enedioate <=> 2-Hydroxyhepta-2,4-dienedioate (R04134, EC 5.3.3.-). Catalysed by 5-oxopent-3-ene-1,2,5-tricarboxylate decarboxylase / 2-hydroxyhepta-2,4-diene-1,7-dioate isomerase: hpaG.

Reaction sequence 37
1) D-Galactonate <=> 2-Dehydro-3-deoxy-D-galactonate. D-Galactonate <=> 2-Dehydro-3-deoxy-D-galactonate + H2O (R03033, EC 4.2.1.6). Catalysed by galactonate dehydratase: dgoA (BURPS1710b_0918).
2) 2-Dehydro-3-deoxy-D-galactonate <=> 2-Dehydro-3-deoxy-6-phospho-D-galactonate. ATP + 2-Dehydro-3-deoxy-D-galactonate <=> ADP + 2-Dehydro-3-deoxy-6-phospho-D-galactonate (R03387, EC 2.7.1.58). Catalysed by 2-dehydro-3-deoxygalactonokinase: dgoK (BURPS1710b_3488).
3) 2-Dehydro-3-deoxy-6-phospho-D-galactonate <=> D-Glyceraldehyde 3-phosphate. 2-Dehydro-3-deoxy-6-phospho-D-galactonate <=> Pyruvate + D-Glyceraldehyde 3-phosphate (R01064, EC 4.1.2.21). Catalysed by 2-dehydro-3-deoxyphosphogalactonate aldolase: eda-2 (BURPS1710b_3487).
4) D-Glyceraldehyde 3-phosphate <=> 3-Phospho-D-glyceroyl phosphate. Reaction R01061 (gap), as in step 6 of reaction sequence 10.
5) 3-Phospho-D-glyceroyl phosphate <=> 3-Phospho-D-glycerate. Reaction R01512 (pgk), as in step 7 of reaction sequence 10.

Reaction sequence 38
1) L-Arginine <=> N2-Succinyl-L-arginine. Succinyl-CoA + L-Arginine <=> CoA + N2-Succinyl-L-arginine (R00832, EC 2.3.1.109). Catalysed by arginine N-succinyltransferase: astA (BURPS1710b_2845), astA (BURPS1710b_2846).
2) N2-Succinyl-L-arginine <=> N2-Succinyl-L-ornithine. N2-Succinyl-L-arginine + 2 H2O <=> N2-Succinyl-L-ornithine + CO2 + 2 Ammonia (R04189, EC 3.5.3.23). Catalysed by succinylarginine dihydrolase: astB (BURPS1710b_2842).
3) N2-Succinyl-L-ornithine <=> N-Succinyl-L-glutamate 5-semialdehyde. N2-Succinyl-L-ornithine + 2-Oxoglutarate <=> N-Succinyl-L-glutamate 5-semialdehyde + L-Glutamate (R04217, EC 2.6.1.81). Catalysed by succinylornithine aminotransferase: astC (BURPS1710b_2847).
4) N-Succinyl-L-glutamate 5-semialdehyde <=> N-Succinyl-L-glutamate. N-Succinyl-L-glutamate 5-semialdehyde + NAD+ + H2O <=> N-Succinyl-L-glutamate + NADH + H+ (R05049, EC 1.2.1.71). Catalysed by succinylglutamic semialdehyde dehydrogenase: astD (BURPS1710b_2843).
5) N-Succinyl-L-glutamate <=> L-Glutamate. N-Succinyl-L-glutamate + H2O <=> L-Glutamate + Succinate (R00411, EC 3.5.1.96). Catalysed by succinylglutamate desuccinylase: astE (BURPS1710b_2841).

Reaction sequence 39
1) GTP <=> (8S)-3',8-Cyclo-7,8-dihydroguanosine 5'-triphosphate. GTP + S-Adenosyl-L-methionine + Reduced acceptor <=> (8S)-3',8-Cyclo-7,8-dihydroguanosine 5'-triphosphate + 5'-Deoxyadenosine + L-Methionine + Acceptor (R09394, EC 4.1.99.22). Catalysed by GTP 3',8-cyclase: moaA (BURPS1710b_2919).
2) (8S)-3',8-Cyclo-7,8-dihydroguanosine 5'-triphosphate <=> Precursor Z. (8S)-3',8-Cyclo-7,8-dihydroguanosine 5'-triphosphate + H2O <=> Precursor Z + Diphosphate (R11372, EC 4.6.1.17). Catalysed by cyclic pyranopterin monophosphate synthase: moaC (BURPS1710b_0984).
3) Precursor Z <=> Molybdopterin. Precursor Z + 2 Thiocarboxy-[sulfur-carrier protein] <=> Molybdopterin + 2 Sulfur-carrier protein (R09395, EC 2.8.1.12). Catalysed by molybdopterin synthase catalytic subunit: moaE (BURPS1710b_2392).
4) Molybdopterin <=> Adenylated molybdopterin. ATP + Molybdopterin <=> Diphosphate + Adenylated molybdopterin (R09726, EC 2.7.7.75). Catalysed by molybdopterin adenylyltransferase: BURPS1710b_2956.
5) Adenylated molybdopterin <=> Molybdoenzyme molybdenum cofactor. Adenylated molybdopterin + Molybdate <=> Molybdoenzyme molybdenum cofactor + AMP + H2O (R09735, EC 2.10.1.1). Catalysed by molybdopterin molybdotransferase: moeA-2 (BURPS1710b_2394), moeA-1 (BURPS1710b_2921).

Reaction sequence 40
1) IMP <=> N6-(1,2-Dicarboxyethyl)-AMP. GTP + IMP + L-Aspartate <=> GDP + Orthophosphate + N6-(1,2-Dicarboxyethyl)-AMP (R01135, EC 6.3.4.4). Catalysed by adenylosuccinate synthase: purA (BURPS1710b_2344).
2) N6-(1,2-Dicarboxyethyl)-AMP <=> AMP. N6-(1,2-Dicarboxyethyl)-AMP <=> Fumarate + AMP (R01083, EC 4.3.2.2). Catalysed by adenylosuccinate lyase: purB.
3) AMP <=> ADP. ATP + AMP <=> 2 ADP (R00127, EC 2.7.4.3). Catalysed by adenylate kinase: adk (BURPS1710b_1080).
4) ADP <=> ATP. ATP + NDP <=> ADP + Nucleoside triphosphate (R00331, EC 2.7.4.6). Catalysed by nucleoside-diphosphate kinase: ndk.

Reaction sequence 41
1) D-Ribulose 5-phosphate <=> D-Arabinose 5-phosphate. D-Arabinose 5-phosphate <=> D-Ribulose 5-phosphate (R01530, EC 5.3.1.13). Catalysed by arabinose-5-phosphate isomerase: BURPS1710b_0770, kpsF (BURPS1710b_3262).
2) D-Arabinose 5-phosphate <=> 3-Deoxy-D-manno-octulosonate 8-phosphate. 3-Deoxy-D-manno-octulosonate 8-phosphate + Orthophosphate <=> Phosphoenolpyruvate + D-Arabinose 5-phosphate + H2O (R03254, EC 2.5.1.55). Catalysed by 2-dehydro-3-deoxyphosphooctonate aldolase (KDO 8-P synthase): kdsA (BURPS1710b_2712), kdsA (BURPS1710b_3264).
3) 3-Deoxy-D-manno-octulosonate 8-phosphate <=> 3-Deoxy-D-manno-octulosonate. 3-Deoxy-D-manno-octulosonate 8-phosphate + H2O <=> 3-Deoxy-D-manno-octulosonate + Orthophosphate (R03350, EC 3.1.3.45). Catalysed by 3-deoxy-D-manno-octulosonate 8-phosphate phosphatase (KDO 8-P phosphatase): BURPS1710b_0769, BURPS1710b_3263.
4) 3-Deoxy-D-manno-octulosonate <=> CMP-3-deoxy-D-manno-octulosonate. CTP + 3-Deoxy-D-manno-octulosonate <=> Diphosphate + CMP-3-deoxy-D-manno-octulosonate (R03351, EC 2.7.7.38). Catalysed by 3-deoxy-manno-octulosonate cytidylyltransferase (CMP-KDO synthetase): kdsB (BURPS1710b_1081).

Reaction sequence 42
1) beta-D-Glucose 6-phosphate <=> D-Glucono-1,5-lactone 6-phosphate. Reaction R02736 (zwf), as in step 1 of reaction sequence 6.
2) D-Glucono-1,5-lactone 6-phosphate <=> 6-Phospho-D-gluconate. Reaction R02035 (pgl, BURPS1710b_1341), as in step 2 of reaction sequence 6.
3) 6-Phospho-D-gluconate <=> 2-Dehydro-3-deoxy-6-phospho-D-gluconate. 6-Phospho-D-gluconate <=> 2-Dehydro-3-deoxy-6-phospho-D-gluconate + H2O (R02036, EC 4.2.1.12). Catalysed by phosphogluconate dehydratase: edd (BURPS1710b_3442).
4) 2-Dehydro-3-deoxy-6-phospho-D-gluconate <=> D-Glyceraldehyde 3-phosphate + Pyruvate (R05605, EC 4.1.2.14). Catalysed by 2-dehydro-3-deoxyphosphogluconate aldolase / (4S)-4-hydroxy-2-oxoglutarate aldolase: BURPS1710b_3441.

Reaction sequence 43
1) Sulfate <=> Adenylyl sulfate. ATP + Sulfate <=> Diphosphate + Adenylyl sulfate (R00529, EC 2.7.7.4). Catalysed by sulfate adenylyltransferase subunit 1: cysN (BURPS1710b_1170); sulfate adenylyltransferase subunit 2: cysD-1 (BURPS1710b_1169), cysD-2 (BURPS1710b_2649).
2) Adenylyl sulfate <=> 3'-Phosphoadenylyl sulfate. ATP + Adenylyl sulfate <=> ADP + 3'-Phosphoadenylyl sulfate (R00509, EC 2.7.1.25). Catalysed by adenylylsulfate kinase: cysN_C (BURPS1710b_2668), cysC (BURPS1710b_2799), cysC-2 (BURPS1710b_A1028).
3) 3'-Phosphoadenylyl sulfate <=> Sulfite. Thioredoxin + 3'-Phosphoadenylyl sulfate <=> Thioredoxin disulfide + Sulfite + Adenosine 3',5'-bisphosphate (R02021, EC 1.8.4.8). Catalysed by phosphoadenosine phosphosulfate reductase: cysH (BURPS1710b_1168).
4) Sulfite <=> Hydrogen sulfide. Hydrogen sulfide + 3 NADP+ + 3 H2O <=> Sulfite + 3 NADPH + 3 H+ (R00858, EC 1.8.1.2). Catalysed by sulfite reductase (NADPH) flavoprotein alpha-component: fdhF (BURPS1710b_A0241), BURPS1710b_A0493; sulfite reductase (NADPH) hemoprotein beta-component: cysI (BURPS1710b_1166), cysI (BURPS1710b_1568).

Reaction sequence 44
1) Glycine + Lipoylprotein <=> [Protein]-S8-aminomethyldihydrolipoyllysine + CO2 (R03425, EC 1.4.4.2). Catalysed by glycine cleavage system P protein (glycine dehydrogenase): gcvP (BURPS1710b_0129).
2) [Protein]-S8-aminomethyldihydrolipoyllysine + Tetrahydrofolate <=> Dihydrolipoylprotein + 5,10-Methylenetetrahydrofolate + Ammonia (R04125, EC 2.1.2.10). Catalysed by glycine cleavage system T protein (aminomethyltransferase): gcvT (BURPS1710b_0127).
3) Dihydrolipoylprotein <=> Lipoylprotein. Dihydrolipoylprotein + NAD+ <=> Lipoylprotein + NADH + H+ (R03815, EC 1.8.1.4). Catalysed by dihydrolipoyl dehydrogenase: lpdA.
4) From the substrate of step 2: Glycine + Tetrahydrofolate <=> Ammonia + 5,10-Methylenetetrahydrofolate. Glycine + Tetrahydrofolate + NAD+ <=> 5,10-Methylenetetrahydrofolate + Ammonia + CO2 + NADH + H+ (R01221, EC 1.4.1.27). Catalysed by glycine cleavage system P protein (glycine dehydrogenase): gcvP; dihydrolipoyl dehydrogenase: lpdA; glycine cleavage system T protein (aminomethyltransferase): gcvT; glycine cleavage system H protein: gcvH (BURPS1710b_0128).

Reaction sequence 45
1) Catechol <=> cis,cis-Muconate. Catechol + Oxygen <=> cis,cis-Muconate (R00817, EC 1.13.11.1). Catalysed by catechol 1,2-dioxygenase: catA (BURPS1710b_A0987).
2) cis,cis-Muconate <=> (S)-5-Oxo-2,5-dihydrofuran-2-acetate (R06989, EC 5.5.1.1). Catalysed by muconate cycloisomerase: catB (BURPS1710b_A0986).
3) (S)-5-Oxo-2,5-dihydrofuran-2-acetate <=> 2-Oxo-2,3-dihydrofuran-5-acetate (R06990, EC 5.3.3.4). Catalysed by muconolactone D-isomerase: catC (BURPS1710b_A0988).
4) 2-Oxo-2,3-dihydrofuran-5-acetate <=> 3-Oxoadipate. 2-Oxo-2,3-dihydrofuran-5-acetate + H2O <=> 3-Oxoadipate (R02991, EC 3.1.1.24). Catalysed by 3-oxoadipate enol-lactonase: pcaD (BURPS1710b_A1556).

Reaction sequence 46
1) 3-Methyl-2-oxobutanoic acid + Acetyl-CoA <=> alpha-Isopropylmalate. alpha-Isopropylmalate + CoA <=> Acetyl-CoA + 3-Methyl-2-oxobutanoic acid + H2O (R01213, EC 2.3.3.13). Catalysed by 2-isopropylmalate synthase: leuA (BURPS1710b_0734), leuA (BURPS1710b_1424).
2) alpha-Isopropylmalate => (2R,3S)-3-Isopropylmalate. alpha-Isopropylmalate <=> 2-Isopropylmaleate + H2O (R03968, EC 4.2.1.33). Catalysed by 3-isopropylmalate/(R)-2-methylmalate dehydratase large subunit: leuC (BURPS1710b_A0778); 3-isopropylmalate/(R)-2-methylmalate dehydratase small subunit: leuD (BURPS1710b_A0776). Then: (2R,3S)-3-Isopropylmalate <=> 2-Isopropylmaleate + H2O (R04001, EC 4.2.1.33). Catalysed by 3-isopropylmalate/(R)-2-methylmalate dehydratase large subunit: leuC; 3-isopropylmalate/(R)-2-methylmalate dehydratase small subunit: leuD.
3) (2R,3S)-3-Isopropylmalate <=> 4-Methyl-2-oxopentanoate. (2R,3S)-3-Isopropylmalate + NAD+ <=> (2S)-2-Isopropyl-3-oxosuccinate + NADH + H+ (R04426, EC 1.1.1.85). Catalysed by 3-isopropylmalate dehydrogenase: leuB (BURPS1710b_A0775). Then: 4-Methyl-2-oxopentanoate + CO2 <=> (2S)-2-Isopropyl-3-oxosuccinate (R01652). Non-enzymatic.

Reaction sequence 47 (genes listed for only part of it)
1) Acetyl-CoA <=> Malonyl-CoA. ATP + Acetyl-CoA + HCO3- <=> ADP + Orthophosphate + Malonyl-CoA (R00742, EC 6.4.1.2). Catalysed by acetyl-CoA carboxylase, biotin carboxylase subunit: accC (BURPS1710b_3501), accC (BURPS1710b_A1721); acetyl-CoA carboxylase carboxyl transferase subunit alpha: accA (BURPS1710b_2679); acetyl-CoA carboxylase carboxyl transferase subunit beta: accD (BURPS1710b_A0766); acetyl-CoA carboxylase biotin carboxyl carrier protein: accB (BURPS1710b_3500), BURPS1710b_A1722.
2) Malonyl-CoA <=> Malonyl-[acyl-carrier protein]. Malonyl-CoA + Acyl-carrier protein <=> CoA + Malonyl-[acyl-carrier protein] (R01626, EC 2.3.1.39). Catalysed by [acyl-carrier-protein] S-malonyltransferase: BURPS1710b_1590, fabD (BURPS1710b_2906).
3) From the substrate of step 1: Acetyl-CoA <=> Acetyl-[acyl-carrier protein]. Reaction R01624. No gene is listed for this step.
4) Acetyl-[acyl-carrier protein] + Malonyl-[acyl-carrier protein] <=> Acetoacetyl-[acp]. Reaction R04355 (fabF), as in step 1 of reaction sequence 1.
* Alternative to steps 3-4: Acetyl-CoA + Malonyl-[acyl-carrier protein] <=> Acetoacetyl-[acp]. Acetyl-CoA + Malonyl-[acyl-carrier protein] <=> Acetoacetyl-[acp] + CoA + CO2 (R10707, EC 2.3.1.180). Catalysed by 3-oxoacyl-[acyl-carrier-protein] synthase III: fabH (BURPS1710b_0096), fabH (BURPS1710b_0099), fabH (BURPS1710b_2907), fabH (BURPS1710b_A2037).

Reaction sequence 48
1) L-Tryptophan <=> 7-Chloro-L-tryptophan. L-Tryptophan + FADH2 + Cl- + Oxygen + H+ <=> 7-Chloro-L-tryptophan + FAD + 2 H2O (R09570, EC 1.14.19.9). Catalysed by tryptophan 7-halogenase: prnA (BURPS1710b_A1115).
2) 7-Chloro-L-tryptophan <=> Monodechloroaminopyrrolnitrin. 7-Chloro-L-tryptophan + Oxygen <=> Monodechloroaminopyrrolnitrin + CO2 + 2 H2O (R11105). Catalysed by monodechloroaminopyrrolnitrin synthase: prnB (BURPS1710b_A1116).
3) Monodechloroaminopyrrolnitrin <=> Aminopyrrolnitrin. Monodechloroaminopyrrolnitrin + FADH2 + Cl- + Oxygen + H+ <=> Aminopyrrolnitrin + FAD + 2 H2O (R11106, EC 1.14.19.-). Catalysed by tetracycline 7-halogenase / FADH2 O2-dependent halogenase: prnC (BURPS1710b_A0003), prnC (BURPS1710b_A1117).
4) Aminopyrrolnitrin <=> Pyrrolnitrin. Aminopyrrolnitrin + 2 NADPH + 2 Oxygen + 2 H+ <=> Pyrrolnitrin + 2 NADP+ + 2 H2O (R11107, EC 1.14.13.-). Catalysed by aminopyrrolnitrin oxygenase: BURPS1710b_A1118.

Reaction sequence 49
1) Octanoyl-[acp] <=> [Lipoyl-carrier protein E2]-N6-octanoyl-L-lysine. Octanoyl-[acp] + Lipoyl-carrier protein E2 <=> [Lipoyl-carrier protein E2]-N6-octanoyl-L-lysine + Acyl-carrier protein (R12427, EC 2.3.1.181). Catalysed by lipoyl(octanoyl) transferase: lipB (BURPS1710b_0626).
2) [Lipoyl-carrier protein E2]-N6-octanoyl-L-lysine <=> Enzyme N6-(dihydrolipoyl)lysine. [Lipoyl-carrier protein E2]-N6-octanoyl-L-lysine + [Fe-S] cluster scaffold protein carrying a [4Fe-4S]2+ cluster + 2 S-Adenosyl-L-methionine + 2 Reduced [2Fe-2S] ferredoxin + 8 H+ <=> Enzyme N6-(dihydrolipoyl)lysine + [Fe-S] cluster scaffold protein + 2 Hydrogen sulfide + 4 Fe2+ + 2 L-Methionine + 2 5'-Deoxyadenosine + 2 Oxidized [2Fe-2S] ferredoxin (R12423, EC 2.8.1.8). Catalysed by lipoyl synthase: lipA (BURPS1710b_0628).
3) From the substrate of step 1: Octanoyl-[acp] <=> [Glycine cleavage system H]-N6-octanoyl-L-lysine. Octanoyl-[acp] + Glycine cleavage system H <=> [Glycine cleavage system H]-N6-octanoyl-L-lysine + Acyl-carrier protein (R12428, EC 2.3.1.181). Catalysed by lipoyl(octanoyl) transferase: lipB.
4) [Glycine cleavage system H]-N6-octanoyl-L-lysine <=> Dihydrolipoylprotein. [Glycine cleavage system H]-N6-octanoyl-L-lysine + [Fe-S] cluster scaffold protein carrying a [4Fe-4S]2+ cluster + 2 S-Adenosyl-L-methionine + 2 Reduced [2Fe-2S] ferredoxin + 8 H+ <=> Dihydrolipoylprotein + [Fe-S] cluster scaffold protein + 2 Hydrogen sulfide + 4 Fe2+ + 2 L-Methionine + 2 5'-Deoxyadenosine + 2 Oxidized [2Fe-2S] ferredoxin (R12424, EC 2.8.1.8). Catalysed by lipoyl synthase: lipA.

Reaction sequence 50
1) Hydroxyproline <=> cis-4-Hydroxy-D-proline (R03296, EC 5.1.1.8). Catalysed by 4-hydroxyproline epimerase: BURPS1710b_A1887.
2) cis-4-Hydroxy-D-proline <=> 1-Pyrroline-4-hydroxy-2-carboxylate. cis-4-Hydroxy-D-proline + Acceptor <=> 1-Pyrroline-4-hydroxy-2-carboxylate + Reduced acceptor (R11428, EC 1.5.99.-). Catalysed by D-hydroxyproline dehydrogenase subunit beta: BURPS1710b_A1888; D-hydroxyproline dehydrogenase subunit alpha: BURPS1710b_A1890; D-hydroxyproline dehydrogenase subunit gamma: BURPS1710b_A1889.
3) 1-Pyrroline-4-hydroxy-2-carboxylate <=> 2,5-Dioxopentanoate. 1-Pyrroline-4-hydroxy-2-carboxylate + H2O <=> 2,5-Dioxopentanoate + Ammonia (R02280, EC 3.5.4.22). Catalysed by 1-pyrroline-4-hydroxy-2-carboxylate deaminase: BURPS1710b_A1886.
4) 2,5-Dioxopentanoate <=> 2-Oxoglutarate. 2,5-Dioxopentanoate + NADP+ + H2O <=> 2-Oxoglutarate + NADPH + H+ (R00264, EC 1.2.1.26, 1.2.1.3). Catalysed by aldehyde dehydrogenase (NAD+): BURPS1710b_1235, aldA (BURPS1710b_2317); 2,5-dioxopentanoate dehydrogenase: BURPS1710b_A1541, BURPS1710b_A1883.

Reaction sequence 51
1) GMP <=> Guanosine. GMP + H2O <=> Guanosine + Orthophosphate (R01227, EC 3.1.3.5). Catalysed by 5'/3'-nucleotidase: surE.
2) Guanosine <=> Guanine. Guanosine + Orthophosphate <=> Guanine + alpha-D-Ribose 1-phosphate (R02147, EC 2.4.2.1). Catalysed by purine-nucleoside/S-methyl-5'-thioadenosine phosphorylase / adenosine deaminase: BURPS1710b_2332.
3) Guanine <=> Xanthine. Guanine + H2O <=> Xanthine + Ammonia (R01676, EC 3.5.4.3). Catalysed by guanine deaminase: guaD (BURPS1710b_3023).
4) Xanthine <=> Urate. Reaction R02103 (xdhA, xdhB), as in step 7 of reaction sequence 28.

Reaction sequence 52
1) 5-(2-Hydroxyethyl)-4-methylthiazole <=> 4-Methyl-5-(2-phosphooxyethyl)thiazole. ATP + 5-(2-Hydroxyethyl)-4-methylthiazole <=> ADP + 4-Methyl-5-(2-phosphooxyethyl)thiazole (R04448, EC 2.7.1.50). Catalysed by hydroxyethylthiazole kinase: BURPS1710b_A0097.
2) New starting compound: 4-Amino-5-hydroxymethyl-2-methylpyrimidine <=> 4-Amino-2-methyl-5-(phosphooxymethyl)pyrimidine. ATP + 4-Amino-5-hydroxymethyl-2-methylpyrimidine <=> ADP + 4-Amino-2-methyl-5-(phosphooxymethyl)pyrimidine (R03471, EC 2.7.1.49). Catalysed by hydroxymethylpyrimidine/phosphomethylpyrimidine kinase: thiD (BURPS1710b_2604), thiD (BURPS1710b_3174), thiD2 (BURPS1710b_A0060).
3) 4-Amino-2-methyl-5-(phosphooxymethyl)pyrimidine <=> 4-Amino-5-hydroxymethyl-2-methylpyrimidine diphosphate. ATP + 4-Amino-2-methyl-5-(phosphooxymethyl)pyrimidine <=> ADP + 4-Amino-5-hydroxymethyl-2-methylpyrimidine diphosphate (R04509, EC 2.7.4.7). Catalysed by hydroxymethylpyrimidine/phosphomethylpyrimidine kinase: thiD, thiD2.
4) 4-Amino-5-hydroxymethyl-2-methylpyrimidine diphosphate + 4-Methyl-5-(2-phosphooxyethyl)thiazole <=> Thiamin monophosphate. 4-Amino-5-hydroxymethyl-2-methylpyrimidine diphosphate + 4-Methyl-5-(2-phosphooxyethyl)thiazole <=> Diphosphate + Thiamin monophosphate (R03223, EC 2.5.1.3). Catalysed by thiamine-phosphate pyrophosphorylase: thiE (BURPS1710b_3705).

Reaction sequence 53
1) Sedoheptulose 7-phosphate <=> D-glycero-alpha-D-manno-Heptose 7-phosphate (R09769, EC 5.3.1.28). Catalysed by D-sedoheptulose 7-phosphate isomerase: gmhA.
2) D-glycero-alpha-D-manno-Heptose 7-phosphate <=> D-glycero-alpha-D-manno-Heptose 1,7-bisphosphate. D-glycero-alpha-D-manno-Heptose 7-phosphate + ATP <=> D-glycero-alpha-D-manno-Heptose 1,7-bisphosphate + ADP (R09770, EC 2.7.1.168). Catalysed by D-glycero-alpha-D-manno-heptose-7-phosphate kinase: wcbL (BURPS1710b_3292).
3) D-glycero-alpha-D-manno-Heptose 1,7-bisphosphate <=> D-glycero-alpha-D-manno-Heptose 1-phosphate. D-glycero-alpha-D-manno-Heptose 1,7-bisphosphate + H2O <=> D-glycero-alpha-D-manno-Heptose 1-phosphate + Orthophosphate (R09771, EC 3.1.3.83). Catalysed by D-glycero-D-manno-heptose 1,7-bisphosphate phosphatase: BURPS1710b_0880, BURPS1710b_A1389.
4) D-glycero-alpha-D-manno-Heptose 1-phosphate <=> GDP-D-glycero-alpha-D-manno-heptose. D-glycero-alpha-D-manno-Heptose 1-phosphate + GTP <=> GDP-D-glycero-alpha-D-manno-heptose + Diphosphate (R09772, EC 2.7.7.71). Catalysed by D-glycero-alpha-D-manno-heptose 1-phosphate guanylyltransferase: wcbM (BURPS1710b_3290).

Reaction sequence 54
1) 1,6-Anhydro-N-acetyl-beta-muramate <=> N-Acetylmuramic acid 6-phosphate. ATP + 1,6-Anhydro-N-acetyl-beta-muramate + H2O <=> ADP + N-Acetylmuramic acid 6-phosphate (R12755, EC 2.7.1.170). Catalysed by anhydro-N-acetylmuramic acid kinase: BURPS1710b_3415.
2) N-Acetylmuramic acid 6-phosphate <=> N-Acetylmuramate. N-Acetylmuramic acid 6-phosphate + H2O <=> N-Acetylmuramate + Orthophosphate (R11785, EC 3.1.3.105). Catalysed by N-acetyl-D-muramate 6-phosphate phosphatase: gph (BURPS1710b_3004).
3) N-Acetylmuramate <=> N-Acetylmuramic acid alpha-1-phosphate. N-Acetylmuramate + ATP <=> N-Acetylmuramic acid alpha-1-phosphate + ADP (R11024, EC 2.7.1.221). Catalysed by N-acetylmuramate 1-kinase: BURPS1710b_0870.
4) N-Acetylmuramic acid alpha-1-phosphate <=> UDP-N-acetylmuramate. N-Acetylmuramic acid alpha-1-phosphate + UTP <=> UDP-N-acetylmuramate + Diphosphate (R11025, EC 2.7.7.99). Catalysed by N-acetyl-alpha-D-muramate 1-phosphate uridylyltransferase: BURPS1710b_0868.

Reaction sequence 55
1) 3-Phospho-D-glycerate <=> 3-Phosphonooxypyruvate. 3-Phospho-D-glycerate + NAD+ <=> 3-Phosphonooxypyruvate + NADH + H+ (R01513, EC 1.1.1.95). Catalysed by D-3-phosphoglycerate dehydrogenase / 2-oxoglutarate reductase: serA1 (BURPS1710b_0341), BURPS1710b_1481.
2) 3-Phosphonooxypyruvate <=> O-Phospho-L-serine. O-Phospho-L-serine + 2-Oxoglutarate <=> 3-Phosphonooxypyruvate + L-Glutamate (R04173, EC 2.6.1.52). Catalysed by phosphoserine aminotransferase: serC-2 (BURPS1710b_2651), serC (BURPS1710b_2998).
3) O-Phospho-L-serine <=> L-Serine. O-Phospho-L-serine + H2O <=> L-Serine + Orthophosphate (R00582, EC 3.1.3.3). Catalysed by phosphoserine phosphatase: serB (BURPS1710b_2322).

Reaction sequence 56
1) Chorismate <=> Prephenate (R01715, EC 5.4.99.5). Catalysed by chorismate mutase: aroH (BURPS1710b_3039); chorismate mutase / prephenate dehydratase: pheA (BURPS1710b_2997).
2) Prephenate <=> Phenylpyruvate. Prephenate <=> Phenylpyruvate + H2O + CO2 (R01373, EC 4.2.1.51, 4.2.1.91). Catalysed by cyclohexadienyl dehydratase: pheC (BURPS1710b_0172); chorismate mutase / prephenate dehydratase: pheA.
3) Phenylpyruvate <=> L-Phenylalanine. L-Phenylalanine + 2-Oxoglutarate <=> Phenylpyruvate + L-Glutamate (R00694, EC 2.6.1.57, 2.6.1.9). Catalysed by histidinol-phosphate aminotransferase: hisC; aromatic-amino-acid transaminase: tyrB2, tyrB, tyrB1.

Reaction sequence 57
1) L-Glutamate <=> L-Glutamyl 5-phosphate. ATP + L-Glutamate <=> ADP + L-Glutamyl 5-phosphate (R00239, EC 2.7.2.11). Catalysed by glutamate 5-kinase: proB (BURPS1710b_3521).
2) L-Glutamyl 5-phosphate <=> L-Glutamate 5-semialdehyde. L-Glutamate 5-semialdehyde + Orthophosphate + NADP+ <=> L-Glutamyl 5-phosphate + NADPH + H+ (R03313, EC 1.2.1.41). Catalysed by glutamate-5-semialdehyde dehydrogenase: proA (BURPS1710b_3447).
3) L-Glutamate 5-semialdehyde <=> (S)-1-Pyrroline-5-carboxylate. L-Glutamate 5-semialdehyde <=> (S)-1-Pyrroline-5-carboxylate + H2O (R03314). Non-enzymatic.
4) (S)-1-Pyrroline-5-carboxylate <=> L-Proline. L-Proline + NADP+ <=> (S)-1-Pyrroline-5-carboxylate + NADPH + H+ (R01251, EC 1.5.1.2). Catalysed by pyrroline-5-carboxylate reductase: proC (BURPS1710b_3347).

Reaction sequence 58
1) Triacylglycerol <=> 1,2-Diacyl-sn-glycerol. Triacylglycerol + H2O <=> 1,2-Diacyl-sn-glycerol + Fatty acid (R02250, EC 3.1.1.3). Catalysed by triacylglycerol lipase: lipA1 (BURPS1710b_A0820), BURPS1710b_A1467.
2) 1,2-Diacyl-sn-glycerol <=> 1-Acylglycerol. 1,2-Diacyl-sn-glycerol + H2O <=> 1-Acylglycerol + Fatty acid (R02687, EC 3.1.1.3). Catalysed by triacylglycerol lipase: lipA1, BURPS1710b_A1467.
3) 1-Acylglycerol <=> Glycerol. 1-Acylglycerol + H2O <=> Glycerol + Fatty acid (R01351, EC 3.1.1.23). Catalysed by acylglycerol lipase: BURPS1710b_2981.

Reaction sequence 59
1) alpha-D-Glucose <=> alpha-D-Glucose 6-phosphate. Reaction R01786 (glk), as in step 1 of reaction sequence 10.
2) alpha-D-Glucose 6-phosphate <=> D-Glucose 1-phosphate. D-Glucose 1-phosphate <=> alpha-D-Glucose 6-phosphate (R00959, EC 5.4.2.2). Catalysed by phosphomannomutase / phosphoglucomutase: BURPS1710b_3143.
3) D-Glucose 1-phosphate <=> UDP-glucose. UTP + D-Glucose 1-phosphate <=> Diphosphate + UDP-glucose (R00289, EC 2.7.7.9). Catalysed by UTP--glucose-1-phosphate uridylyltransferase: galU (BURPS1710b_1845), galU (BURPS1710b_3261), galU-2 (BURPS1710b_A0749).

Reaction sequence 60
1) Choline <=> Betaine aldehyde. Choline + Acceptor <=> Betaine aldehyde + Reduced acceptor (R01025, EC 1.1.99.1). Catalysed by choline dehydrogenase: betA (BURPS1710b_A0377).
2) Betaine aldehyde <=> Betaine. Betaine aldehyde + NAD+ + H2O <=> Betaine + NADH + 2 H+ (R02565, EC 1.2.1.8). Catalysed by betaine-aldehyde dehydrogenase: betB (BURPS1710b_A0376). Alternatively: Betaine aldehyde + NADP+ + H2O <=> Betaine + NADPH + 2 H+ (R02566, EC 1.2.1.8). Catalysed by betaine-aldehyde dehydrogenase: betB.

Reaction sequence 61
1) Nitrate <=> Nitrite. Nitrite + Acceptor + H2O <=> Nitrate + Reduced acceptor (R00798, EC 1.7.99.-). Catalysed by nitrate reductase / nitrite oxidoreductase, alpha subunit: BURPS1710b_2757, BURPS1710b_A0122; nitrate reductase / nitrite oxidoreductase, beta subunit: narH (BURPS1710b_2758), narH (BURPS1710b_A0121); assimilatory nitrate reductase catalytic subunit: narA (BURPS1710b_0739); nitrate reductase gamma subunit: narI (BURPS1710b_2761), narI (BURPS1710b_A0119).
2) Nitrite <=> Ammonia. Ammonia + 3 NAD+ + 2 H2O <=> Nitrite + 3 NADH + 3 H+ (R00787, EC 1.7.1.15, 1.7.1.4). Catalysed by nitrite reductase (NADH) large subunit: nirB (BURPS1710b_A0243); nitrite reductase (NADH) small subunit: nirD (BURPS1710b_A0242); nitrite reductase [NAD(P)H] small subunit: nirD-1 (BURPS1710b_0740); nitrite reductase [NAD(P)H] large subunit: nirB (BURPS1710b_0741). Alternatively: Ammonia + 3 NADP+ + 2 H2O <=> Nitrite + 3 NADPH + 3 H+ (R00789, EC 1.7.1.4). Catalysed by nitrite reductase [NAD(P)H] small subunit: nirD-1; nitrite reductase [NAD(P)H] large subunit: nirB.

Reaction sequence 62
1) Phosphatidylethanolamine <=> Phosphatidyl-N-methylethanolamine. S-Adenosyl-L-methionine + Phosphatidylethanolamine <=> S-Adenosyl-L-homocysteine + Phosphatidyl-N-methylethanolamine (R02056, EC 2.1.1.17). Catalysed by phosphatidylethanolamine/phosphatidyl-N-methylethanolamine N-methyltransferase: BURPS1710b_3006.
2) Phosphatidyl-N-methylethanolamine <=> Phosphatidyl-N-dimethylethanolamine. S-Adenosyl-L-methionine + Phosphatidyl-N-methylethanolamine <=> S-Adenosyl-L-homocysteine + Phosphatidyl-N-dimethylethanolamine (R03424, EC 2.1.1.71). Catalysed by phosphatidylethanolamine/phosphatidyl-N-methylethanolamine N-methyltransferase: BURPS1710b_3006.
3) Phosphatidyl-N-dimethylethanolamine <=> Phosphatidylcholine. S-Adenosyl-L-methionine + Phosphatidyl-N-dimethylethanolamine <=> S-Adenosyl-L-homocysteine + Phosphatidylcholine (R01320, EC 2.1.1.71). Catalysed by phosphatidylethanolamine/phosphatidyl-N-methylethanolamine N-methyltransferase: BURPS1710b_3006.

Reaction sequence 63
1) Phosphatidate <=> CDP-diacylglycerol. CTP + Phosphatidate <=> Diphosphate + CDP-diacylglycerol (R01799, EC 2.7.7.41). Catalysed by phosphatidate cytidylyltransferase: cdsA (BURPS1710b_2578).
2) CDP-diacylglycerol <=> Phosphatidylserine. CDP-diacylglycerol + L-Serine <=> CMP + Phosphatidylserine (R01800, EC 2.7.8.8). Catalysed by CDP-diacylglycerol---serine O-phosphatidyltransferase: pssA (BURPS1710b_1423).
3) Phosphatidylserine <=> Phosphatidylethanolamine. Phosphatidylserine <=> Phosphatidylethanolamine + CO2 (R02055, EC 4.1.1.65). Catalysed by phosphatidylserine decarboxylase: BURPS1710b_1422, BURPS1710b_A1394.

Reaction sequence 64
1) Carbamoyl phosphate + L-Ornithine <=> L-Citrulline. Carbamoyl phosphate + L-Ornithine <=> Orthophosphate + L-Citrulline (R01398, EC 2.1.3.3). Catalysed by ornithine carbamoyltransferase: argF (BURPS1710b_1073), argF (BURPS1710b_2127).
2) L-Citrulline + L-Aspartate <=> N-(L-Arginino)succinate. ATP + L-Citrulline + L-Aspartate <=> AMP + Diphosphate + N-(L-Arginino)succinate (R01954, EC 6.3.4.5). Catalysed by argininosuccinate synthase: argG (BURPS1710b_0501), argG (BURPS1710b_2152).
3) N-(L-Arginino)succinate <=> L-Arginine + Fumarate. N-(L-Arginino)succinate <=> Fumarate + L-Arginine (R01086, EC 4.3.2.1). Catalysed by argininosuccinate lyase: argH (BURPS1710b_1219), argH (BURPS1710b_2153), BURPS1710b_2158, BURPS1710b_2646.

Reaction sequence 65
1) D-Fructose 6-phosphate <=> D-Mannose 6-phosphate. D-Mannose 6-phosphate <=> D-Fructose 6-phosphate (R00772, EC 5.3.1.8). Catalysed by mannose-1-phosphate guanylyltransferase / mannose-6-phosphate isomerase: BURPS1710b_0808, BURPS1710b_3304, BURPS1710b_A0919.
2) D-Mannose 6-phosphate <=> D-Mannose 1-phosphate (R01818, EC 5.4.2.8). Catalysed by phosphomannomutase / phosphoglucomutase: BURPS1710b_3143.

This pathway is Metabolic pathways - Burkholderia pseudomallei 1710b.
KEGG pathway bpm01100
